One subsystem of Brachypodium_distachyon_SEED_model (dengxiao01/model_contorl), a genome-scale metabolic model of Brachypodium distachyon: 3 reactions and 3 genes.
The model file names no subsystems; reactions are grouped by the subsystem or pathway that their identifiers have in BiGG, VMH, KEGG or MetaCyc, so a group may be only a fragment of its pathway.

1. L asparagine hydro lyase 3 cyanoalanine forming m0, EC 4.2.1.65
   L-Asparagine <=> H2O + L-3-Cyanoalanine  (mitochondria_0)
   Genes: Bradi3g49630.1 or Bradi3g49620.1

2. 3-Cyano-L-alanine aminohydrolase, EC 3.5.5.4
   2 H2O + L-3-Cyanoalanine => NH3 + L-Aspartate  (mitochondria_0)
   Genes: Bradi3g49630.1 or Bradi3g49620.1

3. L-cysteine hydrogen-sulfide-lyase (adding HCN), EC 4.4.1.9
   L-Cysteine + HCN <=> H+ + H2S + L-3-Cyanoalanine  (mitochondria_0)
   Genes: Bradi5g00610.1

Subsystem: Cyanoamino acid metabolism